One subsystem of bin_134 (David-Lee86/min-com-choc), a genome-scale metabolic model of an organism or community that the file does not name: 4 reactions and 16 genes.

1. L-Tryptophan:phenylpyruvate aminotransferase
   L-tryptophan + 3-phenyl-2-oxopropanoate <=> (indol-3-yl)pyruvate + L-phenylalanine  (cytosol)
   Genes: (bin_134_contig424_1575_1850_+) or (bin_134_contig424_2534_2686_+) or (bin_134_contig424_1367_1594_+) or (bin_134_contig424_1847_2506_+)

2. Indol-3-yl-pyruvate carboxy-lyase
   H+ + (indol-3-yl)pyruvate => CO2 + (indol-3-yl)acetaldehyde  (cytosol)

3. indole-3-acetaldehyde reductase (NADH)
   H+ + NADH + (indol-3-yl)acetaldehyde => (indol-3-yl)ethanol + NAD+  (cytosol)
   Genes: (bin_134_contig342_416_820_+) or (bin_134_contig342_847_1344_+)

4. L-Tryptophan:2-oxoglutarate aminotransferase
   L-tryptophan + 2-oxoglutarate <=> (indol-3-yl)pyruvate + L-glutamate  (cytosol)
   Genes: (bin_134_contig100_680_811_+) or (bin_134_contig557_8931_9065_+) or (bin_134_contig100_373_504_+) or (bin_134_contig484_327_722_-) or (bin_134_contig424_1367_1594_+) or (bin_134_contig484_879_1097_-) or (bin_134_contig653_5723_6598_-) or (bin_134_contig557_7836_8714_+) or (bin_134_contig653_5222_5614_-) or (bin_134_contig484_1438_1662_-) or (bin_134_contig100_163_324_+)

Genes: bin_134_contig424_1575_1850_+, bin_134_contig424_2534_2686_+, bin_134_contig424_1367_1594_+, bin_134_contig424_1847_2506_+, bin_134_contig100_680_811_+, bin_134_contig557_8931_9065_+, bin_134_contig100_373_504_+, bin_134_contig484_327_722_-, bin_134_contig484_879_1097_-, bin_134_contig653_5723_6598_-, bin_134_contig557_7836_8714_+, bin_134_contig653_5222_5614_-, bin_134_contig484_1438_1662_-, bin_134_contig100_163_324_+, bin_134_contig342_416_820_+, bin_134_contig342_847_1344_+

Subsystem: L-tryptophan degradation VIII (to tryptophol)